# Thiamine metabolism - Flavobacterium psychrophilum FPG101
KEGG pathway fpy00730
Organism: Flavobacterium psychrophilum FPG101 (Prokaryotes > Bacteria > Bacteroidota > Flavobacterium)
Derived from the reference map by orthology, which does not show that the pathway is active here.
Class: Metabolism > Metabolism of cofactors and vitamins

Thiamine biosynthesis, prokaryotes, AIR (+ DXP/tyrosine) => TMP/TPP (module M00127, partly present)
Step 1: Sulfur-carrier protein => Adenylyl-[sulfur-carrier protein]. Reaction R07459. No gene is listed for this step.
Step 2: Adenylyl-[sulfur-carrier protein] => Thiocarboxy-[sulfur-carrier protein]. Reaction R07461. No gene is listed for this step.
Step 3: New starting compound: L-Tyrosine => Iminoglycine. L-Tyrosine + S-Adenosyl-L-methionine + Reduced acceptor <=> Iminoglycine + 4-Cresol + 5'-Deoxyadenosine + L-Methionine + Acceptor (R10246, EC 4.1.99.19). Catalysed by 2-iminoacetate synthase: thiH (FPG101_02385).
Step 4: 1-Deoxy-D-xylulose 5-phosphate + Iminoglycine + Thiocarboxy-[sulfur-carrier protein] => 2-[(2R,5Z)-2-Carboxy-4-methylthiazol-5(2H)-ylidene]ethyl phosphate. 1-Deoxy-D-xylulose 5-phosphate + Iminoglycine + Thiocarboxy-[sulfur-carrier protein] <=> 2-[(2R,5Z)-2-Carboxy-4-methylthiazol-5(2H)-ylidene]ethyl phosphate + Sulfur-carrier protein + 2 H2O (R10247, EC 2.8.1.10). Catalysed by thiazole synthase: FPG101_02380.
Step 5: 2-[(2R,5Z)-2-Carboxy-4-methylthiazol-5(2H)-ylidene]ethyl phosphate => 2-(2-Carboxy-4-methylthiazol-5-yl)ethyl phosphate. Reaction R09977. No gene is listed for this step.
Step 6: New starting compound: Aminoimidazole ribotide => 4-Amino-2-methyl-5-(phosphooxymethyl)pyrimidine. Aminoimidazole ribotide + S-Adenosyl-L-methionine <=> 4-Amino-2-methyl-5-(phosphooxymethyl)pyrimidine + 5'-Deoxyadenosine + L-Methionine + Formate + CO (R03472, EC 4.1.99.17). Catalysed by phosphomethylpyrimidine synthase: FPG101_02360.
Step 7: 4-Amino-2-methyl-5-(phosphooxymethyl)pyrimidine => 4-Amino-5-hydroxymethyl-2-methylpyrimidine diphosphate. ATP + 4-Amino-2-methyl-5-(phosphooxymethyl)pyrimidine <=> ADP + 4-Amino-5-hydroxymethyl-2-methylpyrimidine diphosphate (R04509, EC 2.7.4.7). Catalysed by hydroxymethylpyrimidine/phosphomethylpyrimidine kinase: FPG101_02370.
Step 8: 4-Amino-5-hydroxymethyl-2-methylpyrimidine diphosphate + 2-(2-Carboxy-4-methylthiazol-5-yl)ethyl phosphate => Thiamin monophosphate. 4-Amino-5-hydroxymethyl-2-methylpyrimidine diphosphate + 2-(2-Carboxy-4-methylthiazol-5-yl)ethyl phosphate <=> Thiamin monophosphate + Diphosphate + CO2 (R10712, EC 2.5.1.3). Catalysed by thiamine-phosphate pyrophosphorylase: FPG101_02365, FPG101_02375.
Step 9: Thiamin monophosphate => Thiamin diphosphate. ATP + Thiamin monophosphate <=> ADP + Thiamin diphosphate (R00617, EC 2.7.4.16). Catalysed by thiamine-monophosphate kinase: FPG101_12285.

Thiamine salvage pathway, HMP/HET => TMP (module M00899, partly present)
Step 1: 5-(2-Hydroxyethyl)-4-methylthiazole => 4-Methyl-5-(2-phosphooxyethyl)thiazole. Reaction R04448. No gene is listed for this step.
Step 2: New starting compound: 4-Amino-5-hydroxymethyl-2-methylpyrimidine => 4-Amino-2-methyl-5-(phosphooxymethyl)pyrimidine. ATP + 4-Amino-5-hydroxymethyl-2-methylpyrimidine <=> ADP + 4-Amino-2-methyl-5-(phosphooxymethyl)pyrimidine (R03471, EC 2.7.1.49). Catalysed by hydroxymethylpyrimidine/phosphomethylpyrimidine kinase: FPG101_02370.
Step 3: 4-Amino-2-methyl-5-(phosphooxymethyl)pyrimidine => 4-Amino-5-hydroxymethyl-2-methylpyrimidine diphosphate. Reaction R04509 (FPG101_02370), as in step 7 of module M00127.
Step 4: 4-Amino-5-hydroxymethyl-2-methylpyrimidine diphosphate + 4-Methyl-5-(2-phosphooxyethyl)thiazole => Thiamin monophosphate. 4-Amino-5-hydroxymethyl-2-methylpyrimidine diphosphate + 4-Methyl-5-(2-phosphooxyethyl)thiazole <=> Diphosphate + Thiamin monophosphate (R03223, EC 2.5.1.3). Catalysed by thiamine-phosphate pyrophosphorylase: FPG101_02365, FPG101_02375.

Further reactions
* Thiamin monophosphate => Thiamine. Thiamin monophosphate + H2O <=> Thiamine + Orthophosphate (R02135, EC 3.1.3.100). Catalysed by ribosome biogenesis GTPase / thiamine phosphate phosphatase: FPG101_01400.
* Thiamine => Thiamin diphosphate. ATP + Thiamine <=> AMP + Thiamin diphosphate (R00619, EC 2.7.6.2). Catalysed by thiamine pyrophosphokinase: FPG101_05085.
* Thiamin diphosphate => Thiamin monophosphate. Thiamin diphosphate + H2O <=> Thiamin monophosphate + Orthophosphate (R00615, EC 3.6.1.-). Catalysed by ribosome biogenesis GTPase / thiamine phosphate phosphatase: FPG101_01400.
* Thiamin diphosphate => Thiamin triphosphate. Thiamin diphosphate + ADP <=> Thiamin triphosphate + AMP (R11319, EC 2.7.4.3). Catalysed by adenylate kinase: FPG101_11385.
* D-Glyceraldehyde 3-phosphate + Pyruvate => 1-Deoxy-D-xylulose 5-phosphate. Pyruvate + D-Glyceraldehyde 3-phosphate <=> 1-Deoxy-D-xylulose 5-phosphate + CO2 (R05636, EC 2.2.1.7). Catalysed by 1-deoxy-D-xylulose-5-phosphate synthase: FPG101_01565.
* [Enzyme]-cysteine + L-Cysteine => [Enzyme]-S-sulfanylcysteine. [Enzyme]-cysteine + L-Cysteine <=> [Enzyme]-S-sulfanylcysteine + L-Alanine (R07460, EC 2.8.1.7). Catalysed by cysteine desulfurase: FPG101_08010.
